Limonene and pinene degradation - Alteromonas australica DE170
KEGG pathway aaus00903
Organism: Alteromonas australica DE170 (Prokaryotes > Bacteria > other Gammaproteobacteria > Alteromonas)
Derived from the reference map by orthology, which does not show that the pathway is active here.
Class: Metabolism > Metabolism of terpenoids and polyketides

## Reactions
- (3S,6R)-6-Isopropenyl-3-methyl-2-oxo-oxepanone => (5R)-6-Hydroxy-5-isopropenyl-2-methylhexanoate. (3S,6R)-6-Isopropenyl-3-methyl-2-oxo-oxepanone + H2O <=> (5R)-6-Hydroxy-5-isopropenyl-2-methylhexanoate (R06391, EC 3.1.1.83). Catalysed by epsilon-lactone hydrolase: EP12_17950.
- (4R,7R)-4-Isopropenyl-7-methyl-2-oxo-oxepanone => (3R)-6-Hydroxy-3-isopropenyl-heptanoate. (4R,7R)-4-Isopropenyl-7-methyl-2-oxo-oxepanone + H2O <=> (3R)-6-Hydroxy-3-isopropenyl-heptanoate (R06390, EC 3.1.1.83). Catalysed by epsilon-lactone hydrolase: EP12_17950.
- Perillyl aldehyde => Perillic acid. Perillyl aldehyde + H2O + NAD+ <=> Perillic acid + NADH + H+ (R06366, EC 1.2.1.3). Catalysed by aldehyde dehydrogenase (NAD+): EP12_02740.
- (3S,6S)-6-Isopropenyl-3-methyl-2-oxo-oxepanone => (5S)-6-Hydroxy-5-isopropenyl-2-methylhexanoate. (3S,6S)-6-Isopropenyl-3-methyl-2-oxo-oxepanone + H2O <=> (5S)-6-Hydroxy-5-isopropenyl-2-methylhexanoate (R06393, EC 3.1.1.83). Catalysed by epsilon-lactone hydrolase: EP12_17950.
- (4S,7R)-4-Isopropenyl-7-methyl-2-oxo-oxepanone => (3S)-6-Hydroxy-3-isopropenyl-heptanoate. (4S,7R)-4-Isopropenyl-7-methyl-2-oxo-oxepanone + H2O <=> (3S)-6-Hydroxy-3-isopropenyl-heptanoate (R06392, EC 3.1.1.83). Catalysed by epsilon-lactone hydrolase: EP12_17950.
